Starch and sucrose metabolism in Bacteroides uniformis ATCC 8492
Subsystem of . (ModelSEED/MicrobiomeNotebooks), a genome-scale metabolic model of Bacteroides uniformis ATCC 8492. It holds 14 reactions and 43 genes.
The model file names no subsystems; reactions are grouped by the subsystem or pathway that their identifiers have in BiGG, VMH, KEGG or MetaCyc, so a group may be only a fragment of its pathway.

1. maltose glucohydrolase (rxn00022_c0), EC 3.2.1.20
   H2O + Maltose → 2 D-Glucose  (cytosol)
   Genes: DHPHOK_00500 or DHPHOK_01240 or DHPHOK_02190 or DHPHOK_02885 or DHPHOK_04905 or DHPHOK_04995 or DHPHOK_05125 or DHPHOK_10900 or DHPHOK_15680 or DHPHOK_18790

2. Amylomaltase (maltotetraose) (rxn08127_c0), EC 2.4.1.25, 2.4.1.8, 3.2.1.20
   Maltose + Maltotetraose ⇌ D-Glucose + Maltopentaose  (cytosol)
   Genes: DHPHOK_00020

3. alpha,alpha-Trehalose:orthophosphate beta-D-glucosyltransferase (rxn01966_c0), EC 2.4.1.64
   Phosphate + TRHL ⇌ D-Glucose + beta-D-Glucose 1-phosphate  (cytosol)
   Genes: DHPHOK_10080

4. Maltose:phosphate 1-beta-D-glucosyltransferase (rxn01132_c0), EC 2.4.1.8
   Phosphate + Maltose ⇌ D-Glucose + beta-D-Glucose 1-phosphate  (cytosol)
   Genes: DHPHOK_10080

5. Amylomaltase (maltopentaose) (rxn08128_c0), EC 2.4.1.25, 2.4.1.8, 3.2.1.20
   Maltose + Maltopentaose ⇌ D-Glucose + Maltohexaose  (cytosol)
   Genes: DHPHOK_00020

6. alpha,alpha-Trehalose-6-phosphate phosphoglucohydrolase (rxn00606_c0), EC 3.2.1.122, 3.2.1.93
   H2O + Trehalose 6-phosphate ⇌ D-Glucose + D-glucose-6-phosphate  (cytosol)
   Genes: DHPHOK_03950

7. Amylomaltase (maltotriose) (rxn08126_c0), EC 2.4.1.25, 2.4.1.8, 3.2.1.20
   Maltose + Amylotriose ⇌ D-Glucose + Maltotetraose  (cytosol)
   Genes: DHPHOK_00020

8. cellobiose:phosphate alpha-D-glucosyltransferase (rxn00698_c0), EC 2.4.1.20
   Phosphate + CELB ⇌ D-Glucose + Glucose-1-phosphate  (cytosol)
   Genes: DHPHOK_02180

9. Sucrose 6-phosphate fructohydrolase (rxn02760_c0), EC 3.2.1.26
   H2O + 6-Phosphosucrose ⇌ D-glucose-6-phosphate + D-Fructose  (cytosol)
   Genes: DHPHOK_09880

10. beta-D-Glucose 1-phosphate 1,6-phosphomutase (rxn01967_c0), EC 5.4.2.6
   beta-D-Glucose 1-phosphate ⇌ beta-D-Glucose 6-phosphate  (cytosol)
   Genes: DHPHOK_19230

11. Trehalose-6-phosphate phosphohydrolase (rxn02004_c0), EC 3.1.3.12
   H2O + Trehalose 6-phosphate → Phosphate + TRHL  (cytosol)
   Genes: DHPHOK_15145

12. alpha,alpha-Trehalose glucohydrolase (rxn00007_c0), EC 3.2.1.28
   H2O + TRHL → 2 D-Glucose  (cytosol)
   Genes: DHPHOK_00690

13. UDP-D-glucuronate carboxy-lyase (UDP-D-xylose-forming) (rxn01007_c0), EC 4.1.1.35
   H+ + UDPglucuronate → CO2 + UDP-xylose  (cytosol)
   Genes: DHPHOK_13225

14. cellobiose glucohydrolase (rxn00222_c0), EC 3.2.1.21, 3.2.1.74
   H2O + CELB → 2 D-Glucose  (cytosol)
   Genes: DHPHOK_01260 or DHPHOK_01545 or DHPHOK_02785 or DHPHOK_02970 or DHPHOK_02985 or DHPHOK_03525 or DHPHOK_03535 or DHPHOK_03580 or DHPHOK_03770 or DHPHOK_03775 or DHPHOK_03785 or DHPHOK_05180 or DHPHOK_05500 or DHPHOK_05990 or DHPHOK_06010 or DHPHOK_06015 or DHPHOK_06235 or DHPHOK_08335 or DHPHOK_08775 or DHPHOK_10870 or DHPHOK_17680 or DHPHOK_17685 or DHPHOK_18305 or DHPHOK_02995

Genes: DHPHOK_00500, DHPHOK_01240, DHPHOK_02190, DHPHOK_02885, DHPHOK_04905, DHPHOK_04995, DHPHOK_05125, DHPHOK_10900, DHPHOK_15680, DHPHOK_18790, DHPHOK_00020, DHPHOK_10080, DHPHOK_15145, DHPHOK_19230, DHPHOK_03950, DHPHOK_09880, DHPHOK_13225, DHPHOK_01260, DHPHOK_01545, DHPHOK_02785, DHPHOK_02970, DHPHOK_02985, DHPHOK_03525, DHPHOK_03535, DHPHOK_03580, DHPHOK_03770, DHPHOK_03775, DHPHOK_03785, DHPHOK_05180, DHPHOK_05500, DHPHOK_05990, DHPHOK_06010, DHPHOK_06015, DHPHOK_06235, DHPHOK_08335, DHPHOK_08775, DHPHOK_10870, DHPHOK_17680, DHPHOK_17685, DHPHOK_18305, DHPHOK_02995, DHPHOK_00690, DHPHOK_02180